One subsystem of BiGGr 562_19202, a genome-scale metabolic model of Escherichia coli (genome 562.19202): 29 reactions and 9 genes.
The model file names no subsystems; reactions are grouped by the subsystem or pathway that their identifiers have in BiGG, VMH, KEGG or MetaCyc, so a group may be only a fragment of its pathway.

1. 3-cis-2-trans-enoyl-CoA isomerase, EC 5.3.3.8
   oleoyl-CoA(4-) ⇌ trans-2-octadecenoyl-CoA(4-)  (cytosol)
   Genes: ABAFGPLL_04434

2. 3-hydroxyacyl-CoA dehydratase (3-hydroxyoctadecanoyl-CoA), EC 4.2.1.134, 4.2.1.17
   (3S)-3-hydroxyoctadecanoyl-CoA(4-) ⇌ H2O + trans-2-octadecenoyl-CoA(4-)  (cytosol)
   Genes: ABAFGPLL_01401 or ABAFGPLL_04434
   Rhea 78603

3. 3-cis-2-trans-enoyl-CoA isomerase, EC 5.3.3.8
   (9Z)-myristoleoyl-CoA(4-) ⇌ trans-tetradec-2-enoyl-CoA(4-)  (cytosol)
   Genes: ABAFGPLL_04434

4. 3-hydroxyacyl-CoA dehydratase (3-hydroxytetradecanoyl-CoA), EC 4.2.1.17, 4.2.1.74
   (S)-3-hydroxytetradecanoyl-CoA(4-) ⇌ H2O + trans-tetradec-2-enoyl-CoA(4-)  (cytosol)
   Genes: ABAFGPLL_01401 or ABAFGPLL_04434
   Rhea 31171

5. 3-cis-2-trans-enoyl-CoA isomerase, EC 5.3.3.8
   palmitoleoyl-CoA(4-) ⇌ (E)-hexadec-2-enoyl-CoA(4-)  (cytosol)
   Genes: ABAFGPLL_04434
   Rhea 28771

6. 3-hydroxyacyl-CoA dehydratase (3-hydroxyhexadecanoyl-CoA), EC 4.2.1.17, 4.2.1.74
   (S)-3-hydroxypalmitoyl-CoA(4-) ⇌ H2O + (E)-hexadec-2-enoyl-CoA(4-)  (cytosol)
   Genes: ABAFGPLL_01401 or ABAFGPLL_04434
   Rhea 31163

7. 3-hydroxyacyl-CoA dehydratase (3-hydroxydecanoyl-CoA), EC 4.2.1.17, 4.2.1.74
   (S)-3-hydroxydecanoyl-CoA(4-) ⇌ trans-dec-2-enoyl-CoA(4-) + H2O  (cytosol)
   Genes: ABAFGPLL_01401 or ABAFGPLL_04434
   Rhea 31191

8. acetyl-CoA carboxylase, EC 6.4.1.2
   acetyl-CoA(4-) + ATP(4-) + hydrogencarbonate → ADP(3-) + hydron + malonyl-CoA(5-) + phosphate  (cytosol)
   Genes: ABAFGPLL_01425 and ABAFGPLL_00500 and ABAFGPLL_00499 and ABAFGPLL_03700
   Rhea 11308

9. 3-hydroxyacyl-CoA dehydrogenase (3-oxotetradecanoyl-CoA), EC 1.1.1.211, 1.1.1.35
   3-oxotetradecanoyl-CoA(4-) + hydron + NADH(2-) ⇌ (S)-3-hydroxytetradecanoyl-CoA(4-) + NAD(1-)  (cytosol)
   Genes: ABAFGPLL_04434 or ABAFGPLL_01401
   Rhea 31167

10. 3-hydroxyacyl-CoA dehydrogenase (3-oxodecanoyl-CoA), EC 1.1.1.211, 1.1.1.35
   3-oxodecanoyl-CoA(4-) + hydron + NADH(2-) ⇌ (S)-3-hydroxydecanoyl-CoA(4-) + NAD(1-)  (cytosol)
   Genes: ABAFGPLL_04434 or ABAFGPLL_01401
   Rhea 31187

11. 3-hydroxyacyl-CoA dehydrogenase (3-oxododecanoyl-CoA), EC 1.1.1.211, 1.1.1.35
   3-oxolauroyl-CoA(4-) + hydron + NADH(2-) ⇌ (S)-3-hydroxylauroyl-CoA(4-) + NAD(1-)  (cytosol)
   Genes: ABAFGPLL_04434 or ABAFGPLL_01401
   Rhea 31179

12. 3-hydroxyacyl-CoA dehydratase (3-hydroxydodecanoyl-CoA), EC 4.2.1.17, 4.2.1.74
   (S)-3-hydroxylauroyl-CoA(4-) ⇌ trans-dodec-2-enoyl-CoA(4-) + H2O  (cytosol)
   Genes: ABAFGPLL_01401 or ABAFGPLL_04434
   Rhea 31075

13. 3-hydroxyacyl-CoA dehydrogenase (3-oxohexadecanoyl-CoA), EC 1.1.1.211, 1.1.1.35
   3-oxopalmitoyl-CoA(4-) + hydron + NADH(2-) ⇌ (S)-3-hydroxypalmitoyl-CoA(4-) + NAD(1-)  (cytosol)
   Genes: ABAFGPLL_01401 or ABAFGPLL_04434
   Rhea 31159

14. 3-hydroxyacyl-CoA dehydrogenase (acetoacetyl-CoA), EC 1.1.1.35
   acetoacetyl-CoA(4-) + hydron + NADH(2-) ⇌ (S)-3-hydroxybutanoyl-CoA(4-) + NAD(1-)  (cytosol)
   Genes: ABAFGPLL_04434 or ABAFGPLL_01401
   Rhea 30799

15. 3-hydroxyacyl-CoA dehydratase (3-hydroxybutanoyl-CoA), EC 4.2.1.150, 4.2.1.17, 4.2.1.55
   (S)-3-hydroxybutanoyl-CoA(4-) ⇌ crotonoyl-CoA(4-) + H2O  (cytosol)
   Genes: ABAFGPLL_01401 or ABAFGPLL_04434
   Rhea 26558

16. 3-hydroxyacyl-CoA dehydrogenase (3-oxohexanoyl-CoA), EC 1.1.1.211, 1.1.1.35
   3-oxohexanoyl-CoA(4-) + hydron + NADH(2-) ⇌ (S)-3-hydroxyhexanoyl-CoA(4-) + NAD(1-)  (cytosol)
   Genes: ABAFGPLL_04434 or ABAFGPLL_01401
   Rhea 31143

17. 3-hydroxyacyl-CoA dehydratase (3-hydroxyhexanoyl-CoA), EC 4.2.1.17, 4.2.1.74
   (S)-3-hydroxyhexanoyl-CoA(4-) ⇌ H2O + trans-hex-2-enoyl-CoA(4-)  (cytosol)
   Genes: ABAFGPLL_01401 or ABAFGPLL_04434
   Rhea 30547

18. 3-hydroxyacyl-CoA dehydrogenase (3-oxooctanoyl-CoA), EC 1.1.1.211, 1.1.1.35
   3-oxooctanoyl-CoA(4-) + hydron + NADH(2-) ⇌ (S)-3-hydroxyoctanoyl-CoA(4-) + NAD(1-)  (cytosol)
   Genes: ABAFGPLL_04434 or ABAFGPLL_01401
   Rhea 31195

19. 3-hydroxyacyl-CoA dehydratase (3-hydroxyoctanoyl-CoA), EC 4.2.1.17, 4.2.1.74
   (S)-3-hydroxyoctanoyl-CoA(4-) ⇌ H2O + trans-oct-2-enoyl-CoA(4-)  (cytosol)
   Genes: ABAFGPLL_01401 or ABAFGPLL_04434
   Rhea 31199

20. 3-hydroxyacyl-CoA dehydrogenase (3-oxooctadecanoyl-CoA), peroxisomal, EC 1.1.1.35
   3-oxooctadecanoyl-CoA(4-) + hydron + NADH(2-) ⇌ (3S)-3-hydroxyoctadecanoyl-CoA(4-) + NAD(1-)  (cytosol)
   Genes: ABAFGPLL_04434 or ABAFGPLL_01401
   Rhea 78739

21. acetyl-CoA C-acyltransferase (tetradecanoyl-CoA) (r)
   acetyl-CoA(4-) + myristoyl-CoA(4-) ⇌ 3-oxopalmitoyl-CoA(4-) + coenzyme A(4-)  (cytosol)
   Genes: ABAFGPLL_01400 or ABAFGPLL_04435
   Rhea 18161

22. acetyl-CoA C-acyltransferase (butanoyl-CoA) (r), EC 2.3.1.16, 2.3.1.9
   acetyl-CoA(4-) + butyryl-CoA(4-) ⇌ 3-oxohexanoyl-CoA(4-) + coenzyme A(4-)  (cytosol)
   Genes: ABAFGPLL_01400 or ABAFGPLL_04435
   Rhea 31111

23. acetyl-CoA C-acyltransferase (hexanoyl-CoA) (r), EC 2.3.1.9
   acetyl-CoA(4-) + hexanoyl-CoA(4-) ⇌ 3-oxooctanoyl-CoA(4-) + coenzyme A(4-)  (cytosol)
   Genes: ABAFGPLL_01400 or ABAFGPLL_04435
   Rhea 31203

24. acetyl-CoA C-acyltransferase (octanoyl-CoA) (r), EC 2.3.1.16, 2.3.1.9
   acetyl-CoA(4-) + octanoyl-CoA(4-) ⇌ 3-oxodecanoyl-CoA(4-) + coenzyme A(4-)  (cytosol)
   Genes: ABAFGPLL_01400 or ABAFGPLL_04435
   Rhea 31087

25. acetyl-CoA C-acyltransferase (decanoyl-CoA) (r), EC 2.3.1.9
   acetyl-CoA(4-) + decanoyl-CoA(4-) ⇌ 3-oxolauroyl-CoA(4-) + coenzyme A(4-)  (cytosol)
   Genes: ABAFGPLL_04435 or ABAFGPLL_01400
   Rhea 31183

26. acetyl-CoA C-acyltransferase (dodecanoyl-CoA) (r)
   acetyl-CoA(4-) + lauroyl-CoA(4-) ⇌ 3-oxotetradecanoyl-CoA(4-) + coenzyme A(4-)  (cytosol)
   Genes: ABAFGPLL_01400 or ABAFGPLL_04435
   Rhea 31091

27. acetyl-CoA C-acetyltransferase, EC 2.3.1.9
   2 acetyl-CoA(4-) ⇌ acetoacetyl-CoA(4-) + coenzyme A(4-)  (cytosol)
   Genes: ABAFGPLL_01400 or ABAFGPLL_04435
   Rhea 21036

28. acetyl-CoA acyltransferase (hexadecanoyl-CoA), (r)
   3-oxooctadecanoyl-CoA(4-) + coenzyme A(4-) ⇌ acetyl-CoA(4-) + palmitoyl-CoA(4-)  (cytosol)
   Genes: ABAFGPLL_01400 or ABAFGPLL_04435
   Rhea 35279

29. acetyl-CoA:oxalate CoA-transferase
   acetyl-CoA(4-) + oxalate(2-) ⇌ acetate + oxalyl-CoA(5-)  (cytosol)
   Genes: ABAFGPLL_01383
   Rhea 37883

Genes: ABAFGPLL_01401, ABAFGPLL_04434, ABAFGPLL_01425, ABAFGPLL_00500, ABAFGPLL_00499, ABAFGPLL_03700, ABAFGPLL_01400, ABAFGPLL_04435, ABAFGPLL_01383

Subsystem: Membrane Lipid Metabolism